Pathway: Butanoate metabolism - Streptococcus thermophilus CNRZ1066
KEGG pathway stc00650
Organism: Streptococcus thermophilus CNRZ1066 (Prokaryotes > Bacteria > Bacilli > Streptococcus)
Derived from the reference map by orthology, which does not show that the pathway is active here.
Class: Metabolism > Carbohydrate metabolism

[Reactions]
Acetoacetyl-CoA + Acetyl-CoA => (S)-3-Hydroxy-3-methylglutaryl-CoA. (S)-3-Hydroxy-3-methylglutaryl-CoA + CoA <=> Acetyl-CoA + H2O + Acetoacetyl-CoA (R01978, EC 2.3.3.10). Catalysed by hydroxymethylglutaryl-CoA synthase: mvaS (str0577).
Pyruvate => Acetyl-CoA. Acetyl-CoA + Formate <=> CoA + Pyruvate (R00212, EC 2.3.1.54). Catalysed by formate C-acetyltransferase: pfl (str1657).
Pyruvate => (S)-2-Acetolactate. (S)-2-Acetolactate + CO2 <=> 2 Pyruvate (R00226, EC 2.2.1.6). Catalysed by acetolactate synthase I/II/III large subunit: als (str0923), ilvB (str1873); acetolactate synthase I/III small subunit: ilvN (str1872).
(S)-2-Acetolactate => (R)-Acetoin. (S)-2-Acetolactate <=> (R)-Acetoin + CO2 (R02948, EC 4.1.1.5). Catalysed by acetolactate decarboxylase: aldB (str0924).
(R)-Acetoin <=> (R,R)-Butane-2,3-diol. (R,R)-Butane-2,3-diol + NAD+ <=> (R)-Acetoin + NADH + H+ (R02946, EC 1.1.1.4). Catalysed by meso-butanediol dehydrogenase / (S,S)-butanediol dehydrogenase / diacetyl reductase: str0909.
Diacetyl => (R)-Acetoin. (R)-Acetoin + NAD+ <=> Diacetyl + NADH + H+ (R02855, EC 1.1.1.303). Catalysed by meso-butanediol dehydrogenase / (S,S)-butanediol dehydrogenase / diacetyl reductase: str0909.
Diacetyl => (S)-Acetoin. Diacetyl + NADH + H+ <=> (S)-Acetoin + NAD+ (R09078, EC 1.1.1.304). Catalysed by meso-butanediol dehydrogenase / (S,S)-butanediol dehydrogenase / diacetyl reductase: str0909.
(S)-Acetoin <=> (S,S)-Butane-2,3-diol. (S,S)-Butane-2,3-diol + NAD+ <=> (S)-Acetoin + NADH + H+ (R03707, EC 1.1.1.76). Catalysed by meso-butanediol dehydrogenase / (S,S)-butanediol dehydrogenase / diacetyl reductase: str0909.
Butanal => Butanoyl-CoA. Butanal + CoA + NAD+ <=> Butanoyl-CoA + NADH + H+ (R01172, EC 1.2.1.10). Catalysed by acetaldehyde dehydrogenase / alcohol dehydrogenase: str1884, str1881, str1882.
meso-2,3-Butanediol <=> (R)-Acetoin. meso-2,3-Butanediol + NAD+ <=> (R)-Acetoin + NADH + H+ (R10505, EC 1.1.1.-). Catalysed by meso-butanediol dehydrogenase / (S,S)-butanediol dehydrogenase / diacetyl reductase: str0909.
